A KEGG organism pathway
Organism: Sphingopyxis sp. YF1 (Prokaryotes > Bacteria > Alphaproteobacteria > Sphingopyxis)
Genes are placed on KEGG's reference pathway by orthology. The organism may not use every step.

[Interactions and regulation (reference wiring, genes placed by orthology)]
- EAO27_19045 [MMAB] activates Cob(II)alamin by binding.
- Cobamide coenzyme activates EAO27_09755 [MUT].

[Genes]
- EAO27_19045: cob(I)yrinic acid a,c-diamide adenosyltransferase [K00798; EC 2.5.1.17]
- EAO27_09755: methylmalonyl-CoA mutase [K01847; EC 5.4.99.2]
- metH (EAO27_14355): (GenBank) methionine synthase [K00548; EC 2.1.1.13]
- EAO27_14365: 5-methyltetrahydrofolate--homocysteine methyltransferase [K00548; EC 2.1.1.13]

The pathway described above: Cobalamin transport and metabolism - Sphingopyxis sp. YF1
KEGG pathway spyf04980
Class: Organismal Systems > Digestive system
